One subsystem of mitoMAP (inclusive Mouse-GEM GPR patch) (james-os/Metabolic-pipeline), a genome-scale metabolic model of Mus musculus: 12 reactions and 26 genes.

- H2O + Phosphatidylcholine -> Choline + H + Phosphatidate in the mitochondrion. PCHOLPm hs Phosphatidylcholine + H2O --> Phosphatidate + Choline, encoded by (Pld3 or ENSG00000105223) or Pld1.
- CTP + H + Phosphatidate <-> CDP-diacylglycerol + Diphosphate in the mitochondrion. CDSm CTP + Phosphatidate --> Diphosphate + CDP-diacylglycerol, encoded by Tamm41 or ENSG00000144559.
- CDP-diacylglycerol + sn-Glycerol 3-phosphate -> CMP + H + Phosphatidylglycerophosphate in the mitochondrion. PGPPTm CDP-diacylglycerol + sn-Glycerol 3-phosphate --> CMP + Phosphatidylglycerophosphate, encoded by Pgs1 or ENSG00000087157.
- H2O + Phosphatidylglycerophosphate -> Phosphatidylglycerol + Orthophosphate in the mitochondrion. PGPP hsm mitoMap Phosphatidylglycerophosphate + H2O --> Phosphatidylglycerol + Orthophosphate, encoded by Ptpmt1 or ENSG00000110536.
- CDP-diacylglycerol + Phosphatidylglycerol -> Cardiolipin + CMP + H in the mitochondrion. CLS hsm mitoMap Phosphatidylglycerol + CDP-diacylglycerol --> Cardiolipin + CMP, encoded by Crls1 or Crls1.
- 2 Phosphatidylglycerol <-> Cardiolipin + Glycerol in the mitochondrion. CLPN mitoMap 2 Phosphatidylglycerol --> Cardiolipin + Glycerol, encoded by Crls1 or ENSG00000088766.
- ATP + Glycerol -> ADP + sn-Glycerol 3-phosphate + H in the cytosol. GLYK ATP + Glycerol --> ADP + sn-Glycerol 3-phosphate (EC 2.7.1.30), encoded by ((Gk or ENSG00000198814) or Gk2) or Gk5.
- 1.64 Proton Motive Force [mitochondrion] + sn-Glycerol 3-phosphate [cytosol] -> 1.64 Proton Motive Force [cytosol] + sn-Glycerol 3-phosphate [mitochondrion]. GLYC3Ptm Glycerol 3-phosphate transport - diffusion, no gene assigned.
- sn-Glycerol 3-phosphate + Palmitoyl-CoA -> 1-Acyl-sn-glycerol 3-phosphate + CoA in the mitochondrion. GPAMm hsB mitoMap sn-Glycerol 3-phosphate + Acyl-CoA --> 1-Acyl-sn-glycerol 3-phosphate + CoA, encoded by (Gpat2 or ENSG00000186281) or Gpam.
- 1-Acyl-sn-glycerol 3-phosphate + Palmitoyl-CoA -> CoA + Phosphatidate in the mitochondrion. AGPAT1B mitoMap 1-Acyl-sn-glycerol 3-phosphate + Acyl-CoA --> Phosphatidate + CoA, encoded by (Agpat5 or ENSG00000155189) or Agpat4.
- ATP + CMP <-> ADP + CDP in the mitochondrion. CYTK1m ATP + CMP --> ADP + CDP (EC 2.7.4.14, 2.7.4.25), encoded by Cmpk2 or ENSG00000134326.
- ATP + CDP <-> ADP + CTP in the mitochondrion. NDPK3m ATP + CDP --> ADP + CTP (EC 2.7.4.6), encoded by ((Nme4 or ENSG00000134326) or Nme3) or Nme6.

Genes: Pld3, ENSG00000105223, Pld1, Gk, ENSG00000198814, Gk2, Gk5, Gpat2, ENSG00000186281, Gpam, Agpat5, ENSG00000155189, Agpat4, Tamm41, ENSG00000144559, Pgs1, ENSG00000087157, Ptpmt1, ENSG00000110536, Crls1, ENSG00000088766, Cmpk2, ENSG00000134326, Nme4, Nme3, Nme6

Subsystem: Cardiolipin synthesis